# Nucleotide excision repair - Wolbachia endosymbiont of Drosophila mauritiana
KEGG pathway wdm03420
Organism: Wolbachia endosymbiont of Drosophila mauritiana (Prokaryotes > Bacteria > Alphaproteobacteria > Wolbachia)
Genes are placed on KEGG's reference pathway by orthology. The organism may not use every step.
Class: Genetic Information Processing > Replication and repair

Genes
uvrA (EJB00_02425): excinuclease ABC subunit UvrA [K03701]
uvrB (EJB00_05660): excinuclease ABC subunit UvrB [K03702]
uvrC (EJB00_01235): excinuclease ABC subunit UvrC [K03703]
EJB00_02220: DNA helicase II [K03657; EC 5.6.2.4]
ligA (EJB00_03065): NAD-dependent DNA ligase LigA [K01972; EC 6.5.1.2]
